Cardiolipin Biosynthesis CL(8:0/a-15:0/i-17:0/i-22:0) (PW365169)

Organism: Homo sapiens
Category: Metabolic

Description
Cardiolipin (CL) is an important component of the inner mitochondrial membrane where it constitutes about 20% of the total lipid composition. It is essential for the optimal function of numerous enzymes that are involved in mitochondrial energy metabolism (Wikipedia). Cardiolipin biosynthesis occurs mainly in the mitochondria, but there also exists an alternative synthesis route for CDP-diacylglycerol that takes place in the endoplasmic reticulum. This second route may supplement this pathway. All membrane-localized enzymes are coloured dark green in the image. First, dihydroxyacetone phosphate (or glycerone phosphate) from glycolysis is used by the cytosolic enzyme glycerol-3-phosphate dehydrogenase [NAD(+)] to synthesize sn-glycerol 3-phosphate. Second, the mitochondrial outer membrane enzyme glycerol-3-phosphate acyltransferase esterifies an acyl-group to the sn-1 position of sn-glycerol 3-phosphate to form 1-acyl-sn-glycerol 3-phosphate (lysophosphatidic acid or LPA). Third, the enzyme 1-acyl-sn-glycerol-3-phosphate acyltransferase converts LPA into phosphatidic acid (PA or 1,2-diacyl-sn-glycerol 3-phosphate) by esterifying an acyl-group to the sn-2 position of the glycerol backbone. PA is then transferred to the inner mitochondrial membrane to continue cardiolipin synthesis. Fourth, magnesium-dependent phosphatidate cytidylyltransferase catalyzes the conversion of PA into CDP-diacylglycerol. Fifth, CDP-diacylglycerol--glycerol-3-phosphate 3-phosphatidyltransferase synthesizes phosphatidylglycerophosphate (PGP). Sixth, phosphatidylglycerophosphatase and protein-tyrosine phosphatase dephosphorylates PGP to form phosphatidylglycerol (PG). Last, cardiolipin synthase catalyzes the synthesis of cardiolipin by transferring a phosphatidyl group from a second CDP-diacylglycerol to PG. It requires a divalent metal cation cofactor.

Reactions among these elements
1. Dihydroxyacetone phosphate + NADH => Glycerol 3-phosphate + NAD; catalyst: Glycerol-3-phosphate dehydrogenase [NAD(+)], cytoplasmic (GPD1)
2. Octanoyl-CoA + Glycerol 3-phosphate => Coenzyme A + LysoPA(8:0/0:0); catalyst: Glycerol-3-phosphate acyltransferase (GPAM)
3. LysoPA(8:0/0:0) + Anteisopentadecanoyl-CoA => Coenzyme A + PA(8:0/a-15:0); catalyst: 1-Acyl-sn-glycerol-3-phosphate acyltransferase epsilon

Proteins
Glycerol-3-phosphate dehydrogenase [NAD(+)], cytoplasmic (GPD1, P21695); 1-Acyl-sn-glycerol-3-phosphate acyltransferase epsilon (AGPAT5, Q9NUQ2); Phosphatidate cytidylyltransferase 2 (CDS2, O95674); CDP-diacylglycerol--glycerol-3-phosphate 3-phosphatidyltransferase, mitochondrial (PGS1, Q32NB8); Phosphatidylglycerophosphatase and protein-tyrosine phosphatase 1 (PTPMT1, Q8WUK0); Cardiolipin synthase (CRLS1, Q9UJA2); Glycerol-3-phosphate acyltransferase

Genes in the diagram
GPAM

Metabolites
Anteisopentadecanoyl-CoA; CDP-DG(i-17:0/i-22:0); Coenzyme A; Cytidine monophosphate; Cytidine triphosphate; Dihydroxyacetone phosphate; Glycerol 3-phosphate; Hydrogen Ion; LysoPA(8:0/0:0); NAD; NADH; Octanoyl-CoA; PA(8:0/a-15:0); PG(16:0/16:0); Phosphate; Pyrophosphate; Water

References
PMID 16678169, PMID 21173190, PMID 22409430, PMID 16460752